One subsystem of reconB (resendislab/Modeling_Heterogeneity_Cancer_Metabolism_MICOM), a genome-scale metabolic model of Homo sapiens: 12 reactions and 24 genes.

reaction | equation | compartment | EC | gene rule | PMID
enolase | 2-phosphonato-D-glycerate(3-) <=> water + phosphoenolpyruvate | cytoplasm | 4.2.1.11 | ENO1 or ENO3 or ENO3 or ENO2 | 5939, 6626557
pyruvate kinase | ADP(3-) + proton + phosphoenolpyruvate => ATP(4-) + pyruvate | cytoplasm | 2.7.1.40 | PKM or PKLR or PKM or PKLR or PKM | -
phosphoglycerate kinase | ATP(4-) + 3-phosphonato-D-glycerate(3-) <=> ADP(3-) + 3-phosphonato-D-glyceroyl phosphate(4-) | cytoplasm | 2.7.2.3 | PGK1 or PGK2 | -
glyceraldehyde-3-phosphate dehydrogenase | hydrogenphosphate + NAD(1-) + glyceraldehyde 3-phosphate(2-) <=> proton + NADH(2-) + 3-phosphonato-D-glyceroyl phosphate(4-) | cytoplasm | 1.2.1.12 | GAPDHS or GAPDH | 10714828
L-lactate dehydrogenase | NAD(1-) + (S)-lactate <=> proton + pyruvate + NADH(2-) | cytoplasm | 1.1.1.27 | LDHAL6B or LDHAL6A or UEVLD or (LDHA and LDHB) or LDHA or LDHB or LDHC | 11377399, 15240094, 2440048
CTP:pyruvate O2-phosphotransferase EC:2.7.1.40 | proton + phosphoenolpyruvate + CDP(3-) => pyruvate + CTP(4-) | cytoplasm | 2.7.1.40 | PKLR | 1009117, 7154942
dATP:pyruvate O2-phosphotransferase Purine metabolism EC:2.7.1.40 | proton + phosphoenolpyruvate + dGDP(2-) => pyruvate + dGTP | cytoplasm | 2.7.1.40 | PKLR | 1009117, 7154942
fructose-bisphosphate aldolase | keto-D-fructose 1,6-bisphosphate <=> glycerone phosphate(2-) + glyceraldehyde 3-phosphate(2-) | cytoplasm | 4.1.2.13 | ALDOA or ALDOB or ALDOC | 12626877, 6765112
triose-phosphate isomerase | glycerone phosphate(2-) <=> glyceraldehyde 3-phosphate(2-) | cytoplasm | 5.3.1.1 | TPI1 | 18456264, 18840520, 2579079, 999837
phosphoglycerate mutase | 2-phosphonato-D-glycerate(3-) <=> 3-phosphonato-D-glycerate(3-) | cytoplasm | 5.4.2.1 | BPGM or PGAM1 or PGAM2 | 254224, 28245076, 28245077
phosphoglucomutase | alpha-D-glucose 1-phosphate(2-) <=> D-glucopyranose 6-phosphate(2-) | cytoplasm | 5.4.2.2 | PGM1 or PGM2 | 4829444
(S)-Lactate:NAD+ oxidoreductase Glycolysis / Gluconeogenesis / Pyruvate metabolism EC:1.1.1.27 | NAD(1-) + (S)-lactate <=> proton + NADH(2-) + pyruvate | peroxisome | 1.1.1.27 | LDHA or LDHB | 12042361, 17045662, 7449128, 9927705

Genes: ENO1, ENO3, ENO2, ALDOA, ALDOB, ALDOC, GAPDHS, GAPDH, LDHAL6B, LDHAL6A, UEVLD, LDHA, LDHB, LDHC, PGK1, PGK2, BPGM, PGAM1, PGAM2, PGM1, PGM2, PKM, PKLR, TPI1

Subsystem: Glycolysis/gluconeogenesis